folate polyglutamylation in Roseicyclus elongatus
Subsystem of Roseibacterium-elongatum (paromita98/RECONSTRUCTION-OF-GENOME-SCALE-METABOLIC-MODEL), a genome-scale metabolic model of Roseicyclus elongatus. It holds 7 reactions and 2 genes.

reaction | equation | compartment | EC | gene rule | PMID
7,8-dihydropteroate:L-glutamate ligase (ADP-forming) | ATP + L-Glutamate + Dihydropteroate → Phosphate + H+ + ADP + Dihydrofolate | cytosol | 6.3.2.12 | - | -
Tetrahydrofolate:L-glutamate gamma-ligase (ADP-forming) | ATP + L-Glutamate + Tetrahydrofolate → Phosphate + H+ + ADP + THF-L-glutamate | cytosol | 6.3.2.17 | - | -
Formate:tetrahydrofolate ligase (ADP-forming) | ATP + Formate + Tetrahydrofolate → Phosphate + ADP + 10-Formyltetrahydrofolate | cytosol | 6.3.4.3 | NZ_CP004372_1_1804730_1806391 | -
10-Formyltetrahydrofolate:L-glutamate ligase (ADP-forming) | ATP + L-Glutamate + 10-Formyltetrahydrofolate → Phosphate + H+ + ADP + 10-Formyl-THF-L-glutamate | cytosol | 6.3.2.12 | - | -
10-Formyltetrahydrofolyl L-glutamate:L-glutamate gamma-ligase (ADP-forming) | ATP + L-Glutamate + 10-Formyl-THF-L-glutamate → Phosphate + H+ + ADP + 10-Formyl-THF-polyglutamate | cytosol | 6.3.2.17 | - | -
5,10-Methylenetetrahydrofolate:glycine hydroxymethyltransferase | H2O + Glycine + 5-10-Methylenetetrahydrofolate ⇌ L-Serine + Tetrahydrofolate | cytosol | 2.1.2.1 | NZ_CP004372_1_3521894_3523150 | -
5,10-methylenetetrahydromethanopterin:glycine hydroxymethyltransferase | L-Serine + H4MPT → H2O + Glycine + 5,10-Methylenetetrahydromethanopterin | cytosol | 2.1.2.1 | NZ_CP004372_1_3521894_3523150 | - Closed in the default model.

Genes: NZ_CP004372_1_1804730_1806391, NZ_CP004372_1_3521894_3523150